A KEGG organism pathway
Organism: Synechococcus sp. WH 7803 (Prokaryotes > Bacteria > Cyanobacteriota > Synechococcus) (part 4 of 6)
Genes are placed on KEGG's reference pathway by orthology. The organism may not use every step.

Reaction sequence 58
5. 2-Amino-3-oxo-4-phosphonooxybutyrate <=> 3-Amino-2-oxopropyl phosphate. 2-Amino-3-oxo-4-phosphonooxybutyrate <=> 3-Amino-2-oxopropyl phosphate + CO2 (R07406, EC 1.1.1.262). Catalysed by 4-hydroxythreonine-4-phosphate dehydrogenase: pdxA.
6. 3-Amino-2-oxopropyl phosphate <=> Pyridoxine phosphate. 3-Amino-2-oxopropyl phosphate + 1-Deoxy-D-xylulose 5-phosphate <=> Pyridoxine phosphate + Orthophosphate + 2 H2O (R05838, EC 2.6.99.2). Catalysed by pyridoxine 5-phosphate synthase: pdxJ (SynWH7803_1371).
7. Pyridoxine phosphate <=> Pyridoxal phosphate. Pyridoxine phosphate + Oxygen <=> Hydrogen peroxide + Pyridoxal phosphate (R00278, EC 1.4.3.5). Catalysed by pyridoxamine 5'-phosphate oxidase: SynWH7803_0817.

Reaction sequence 59 (genes listed for only part of it)
1. UDP <=> dUDP. Reaction R02018. No gene is listed for this step.
2. dUDP <=> dUTP. Reaction R02331 (ndk), as in step 8 of reaction sequence 57.
3. dUTP <=> dUMP. Reaction R02100. No gene is listed for this step.
4. dUMP <=> dTMP. 5,10-Methylenetetrahydrofolate + dUMP + NADPH + H+ <=> Tetrahydrofolate + dTMP + NADP+ (R06613, EC 2.1.1.148). Catalysed by thymidylate synthase (FAD): thyX (SynWH7803_0323).
5. dTMP <=> dTDP. ATP + dTMP <=> ADP + dTDP (R02094, EC 2.7.4.9). Catalysed by dTMP kinase: tmk (SynWH7803_2244).
6. dTDP <=> dTTP. ATP + dTDP <=> ADP + dTTP (R02093, EC 2.7.4.6). Catalysed by nucleoside-diphosphate kinase: ndk.

Reaction sequence 60 (genes listed for only part of it)
1. AMP <=> IMP. Reaction R00181. No gene is listed for this step.
2. IMP <=> Inosine. IMP + H2O <=> Inosine + Orthophosphate (R01126, EC 3.1.3.5). Catalysed by 5'/3'-nucleotidase: surE (SynWH7803_1713).
3. From the substrate of step 1: AMP <=> Adenosine. AMP + H2O <=> Adenosine + Orthophosphate (R00183, EC 3.1.3.5). Catalysed by 5'/3'-nucleotidase: surE.
4. Adenosine <=> Inosine. Adenosine + H2O <=> Inosine + Ammonia (R01560, EC 3.5.4.4). Catalysed by purine-nucleoside/S-methyl-5'-thioadenosine phosphorylase / adenosine deaminase: SynWH7803_0650.
5. Inosine <=> Hypoxanthine. Inosine + Orthophosphate <=> Hypoxanthine + alpha-D-Ribose 1-phosphate (R01863, EC 2.4.2.1). Catalysed by purine-nucleoside/S-methyl-5'-thioadenosine phosphorylase / adenosine deaminase: SynWH7803_0650.
6. Hypoxanthine <=> Xanthine. Reaction R01768 or R01769. No gene is listed for this step.
7. Xanthine <=> Urate. Reaction R02103 or R02107. No gene is listed for this step.

Reaction sequence 61
1. Chorismate <=> Prephenate (R01715, EC 5.4.99.5). Catalysed by chorismate mutase: aroH (SynWH7803_1896).
2. Prephenate <=> Phenylpyruvate. Prephenate <=> Phenylpyruvate + H2O + CO2 (R01373, EC 4.2.1.51). Catalysed by prephenate dehydratase: pheA (SynWH7803_0375).
3. Phenylpyruvate <=> L-Phenylalanine. L-Phenylalanine + 2-Oxoglutarate <=> Phenylpyruvate + L-Glutamate (R00694, EC 2.6.1.1, 2.6.1.9). Catalysed by aspartate aminotransferase: aspC (SynWH7803_1472); histidinol-phosphate aminotransferase: hisC.

Reaction sequence 62
1. Dimethylallyl diphosphate + Isopentenyl diphosphate <=> Geranyl diphosphate. Dimethylallyl diphosphate + Isopentenyl diphosphate <=> Diphosphate + Geranyl diphosphate (R01658, EC 2.5.1.1). Catalysed by geranylgeranyl diphosphate synthase, type II: crtE (SynWH7803_1569).
2. Geranyl diphosphate + Isopentenyl diphosphate <=> trans,trans-Farnesyl diphosphate. Geranyl diphosphate + Isopentenyl diphosphate <=> Diphosphate + trans,trans-Farnesyl diphosphate (R02003, EC 2.5.1.10). Catalysed by geranylgeranyl diphosphate synthase, type II: crtE.
3. trans,trans-Farnesyl diphosphate + Isopentenyl diphosphate <=> Geranylgeranyl diphosphate. trans,trans-Farnesyl diphosphate + Isopentenyl diphosphate <=> Diphosphate + Geranylgeranyl diphosphate (R02061, EC 2.5.1.29). Catalysed by geranylgeranyl diphosphate synthase, type II: crtE.

Reaction sequence 63 (genes listed for only part of it)
1. Tetrahydrofolate <=> 5,10-Methylenetetrahydrofolate. Reaction R00945 (glyA), as in step 6 of reaction sequence 45.
2. 5,10-Methylenetetrahydrofolate <=> 5,10-Methenyltetrahydrofolate. 5,10-Methylenetetrahydrofolate + NADP+ <=> 5,10-Methenyltetrahydrofolate + NADPH (R01220, EC 1.5.1.5). Catalysed by methylenetetrahydrofolate dehydrogenase (NADP+) / methenyltetrahydrofolate cyclohydrolase: folD (SynWH7803_1570).
3. 5,10-Methenyltetrahydrofolate <=> 10-Formyltetrahydrofolate. 5,10-Methenyltetrahydrofolate + H2O <=> 10-Formyltetrahydrofolate + H+ (R01655, EC 3.5.4.9). Catalysed by methylenetetrahydrofolate dehydrogenase (NADP+) / methenyltetrahydrofolate cyclohydrolase: folD.
4. 10-Formyltetrahydrofolate <=> Tetrahydrofolate. Reaction R00943. No gene is listed for this step.

Reaction sequence 64 (genes listed for only part of it)
1. L-Valine <=> 3-Methyl-2-oxobutanoic acid. Reaction R01214 (ilvE), as in step 5 of reaction sequence 5.
2. 3-Methyl-2-oxobutanoic acid <=> 2-Dehydropantoate. 5,10-Methylenetetrahydrofolate + 3-Methyl-2-oxobutanoic acid + H2O <=> Tetrahydrofolate + 2-Dehydropantoate (R01226, EC 2.1.2.11). Catalysed by 3-methyl-2-oxobutanoate hydroxymethyltransferase: panB (SynWH7803_1760).
3. 2-Dehydropantoate <=> (R)-Pantoate. Reaction R02472. No gene is listed for this step.
4. New starting compound: L-Aspartate <=> beta-Alanine. Reaction R00489. No gene is listed for this step.
5. (R)-Pantoate + beta-Alanine <=> Pantothenate. ATP + (R)-Pantoate + beta-Alanine <=> AMP + Diphosphate + Pantothenate (R02473, EC 6.3.2.1). Catalysed by pantoate ligase / CMP/dCMP kinase: SynWH7803_0474.

Reaction sequence 65 (genes listed for only part of it)
1. Pyruvate <=> (R)-2-Methylmalate. Reaction R07399. No gene is listed for this step.
2. (R)-2-Methylmalate <=> 2-Methylmaleate. (R)-2-Methylmalate <=> 2-Methylmaleate + H2O (R03896, EC 4.2.1.35). Catalysed by 3-isopropylmalate/(R)-2-methylmalate dehydratase large subunit: leuC; 3-isopropylmalate/(R)-2-methylmalate dehydratase small subunit: leuD.
3. 2-Methylmaleate <=> D-erythro-3-Methylmalate. 2-Methylmaleate + H2O <=> D-erythro-3-Methylmalate (R03898, EC 4.2.1.35). Catalysed by 3-isopropylmalate/(R)-2-methylmalate dehydratase large subunit: leuC; 3-isopropylmalate/(R)-2-methylmalate dehydratase small subunit: leuD.
4. D-erythro-3-Methylmalate <=> 2-Oxobutanoate. 2-Oxobutanoate + CO2 + NADH + H+ <=> D-erythro-3-Methylmalate + NAD+ (R00994, EC 1.1.1.85). Catalysed by 3-isopropylmalate dehydrogenase: leuB.

Reaction sequence 66 (genes listed for only part of it)
1. D-Fructose 6-phosphate <=> D-Mannose 6-phosphate. D-Mannose 6-phosphate <=> D-Fructose 6-phosphate (R00772, EC 5.3.1.8). Catalysed by mannose-6-phosphate isomerase: SynWH7803_1510; mannose-1-phosphate guanylyltransferase / mannose-6-phosphate isomerase: manC (SynWH7803_0200).
2. D-Mannose 6-phosphate <=> D-Mannose 1-phosphate. Reaction R01818. No gene is listed for this step.
3. D-Mannose 1-phosphate <=> GDP-mannose. GTP + D-Mannose 1-phosphate <=> Diphosphate + GDP-mannose (R00885, EC 2.7.7.13). Catalysed by mannose-1-phosphate guanylyltransferase / mannose-6-phosphate isomerase: manC.
4. GDP-mannose <=> GDP-4-dehydro-6-deoxy-D-mannose. Reaction R00888 (gmd), as in step 1 of reaction sequence 39.
5. GDP-4-dehydro-6-deoxy-D-mannose <=> GDP-4-amino-4,6-dideoxy-alpha-D-mannose. Reaction R10460. No gene is listed for this step.

Reaction sequence 67 (genes listed for only part of it)
1. Putrescine <=> N-Acetylputrescine. Reaction R01156. No gene is listed for this step.
2. N-Acetylputrescine <=> N4-Acetylaminobutanal. N-Acetylputrescine + H2O + Oxygen <=> N4-Acetylaminobutanal + Ammonia + Hydrogen peroxide (R04025, EC 1.4.3.4). Catalysed by monoamine oxidase: SynWH7803_0067.
3. N4-Acetylaminobutanal <=> 4-Acetamidobutanoate. N4-Acetylaminobutanal + NAD+ + H2O <=> 4-Acetamidobutanoate + NADH + H+ (R05050, EC 1.2.1.3). Catalysed by aldehyde dehydrogenase (NAD+): SynWH7803_0544.
4. 4-Acetamidobutanoate <=> 4-Aminobutanoate. Reaction R01987. No gene is listed for this step.

Reaction sequence 68 (genes listed for only part of it)
1. Triacylglycerol <=> 1,2-Diacyl-sn-glycerol. Triacylglycerol + H2O <=> 1,2-Diacyl-sn-glycerol + Fatty acid (R02250, EC 3.1.1.3). Catalysed by triacylglycerol lipase: SynWH7803_0766.
2. 1,2-Diacyl-sn-glycerol <=> 1-Acylglycerol. 1,2-Diacyl-sn-glycerol + H2O <=> 1-Acylglycerol + Fatty acid (R02687, EC 3.1.1.3). Catalysed by triacylglycerol lipase: SynWH7803_0766.
3. 1-Acylglycerol <=> Glycerol. Reaction R01351. No gene is listed for this step.

Reaction sequence 69
1. Starch <=> D-Glucose 1-phosphate. Starch + Orthophosphate <=> Amylose + D-Glucose 1-phosphate (R02111, EC 2.4.1.1). Catalysed by glycogen phosphorylase: Glycosyltransferase of family GT35 (SynWH7803_0208); 4-alpha-glucanotransferase: malQ (SynWH7803_1549).
2. D-Glucose 1-phosphate <=> D-Glucose 6-phosphate (R08639, EC 5.4.2.2). Catalysed by phosphoglucomutase: pmg.

Reaction sequence 70 (genes listed for only part of it)
1. GMP <=> Guanosine. GMP + H2O <=> Guanosine + Orthophosphate (R01227, EC 3.1.3.5). Catalysed by 5'/3'-nucleotidase: surE.
2. Guanosine <=> Guanine. Guanosine + Orthophosphate <=> Guanine + alpha-D-Ribose 1-phosphate (R02147, EC 2.4.2.1). Catalysed by purine-nucleoside/S-methyl-5'-thioadenosine phosphorylase / adenosine deaminase: SynWH7803_0650.
3. Guanine <=> Xanthine. Reaction R01676. No gene is listed for this step.
4. Xanthine <=> Urate. Reaction R02103 or R02107. No gene is listed for this step.

Further reactions
* Phosphoenolpyruvate <=> Oxaloacetate. Orthophosphate + Oxaloacetate <=> H2O + Phosphoenolpyruvate + CO2 (R00345, EC 4.1.1.31). Catalysed by phosphoenolpyruvate carboxylase: ppc (SynWH7803_0454).
* 2-Methyl-6-phytylquinol <=> 2,3-Dimethyl-5-phytylquinol. 2-Methyl-6-phytylquinol + S-Adenosyl-L-methionine <=> 2,3-Dimethyl-5-phytylquinol + S-Adenosyl-L-homocysteine (R07501, EC 2.1.1.295). Catalysed by MPBQ/MSBQ methyltransferase: SynWH7803_0376.
* 6-Geranylgeranyl-2-methylbenzene-1,4-diol <=> 6-Geranylgeranyl-2,3-dimethylbenzene-1,4-diol. S-Adenosyl-L-methionine + 6-Geranylgeranyl-2-methylbenzene-1,4-diol <=> S-Adenosyl-L-homocysteine + 6-Geranylgeranyl-2,3-dimethylbenzene-1,4-diol (R10710, EC 2.1.1.295). Catalysed by MPBQ/MSBQ methyltransferase: SynWH7803_0376.
* trans-Anhydromevalonate 5-phosphate <=> Isopentenyl phosphate. trans-Anhydromevalonate 5-phosphate <=> Isopentenyl phosphate + CO2 (R12895, EC 4.1.1.126). Catalysed by flavin prenyltransferase: SynWH7803_1105.
* UDP-N-acetyl-alpha-D-glucosamine <=> UDP-3-O-(3-hydroxytetradecanoyl)-N-acetylglucosamine. (3R)-3-Hydroxytetradecanoyl-[acyl-carrier protein] + UDP-N-acetyl-alpha-D-glucosamine <=> Acyl-carrier protein + UDP-3-O-(3-hydroxytetradecanoyl)-N-acetylglucosamine (R04567, EC 2.3.1.129). Catalysed by UDP-N-acetylglucosamine acyltransferase: lpxA (SynWH7803_1956).
* UDP-3-O-(3-hydroxytetradecanoyl)-N-acetylglucosamine <=> UDP-3-O-(3-hydroxytetradecanoyl)-D-glucosamine. UDP-3-O-(3-hydroxytetradecanoyl)-N-acetylglucosamine + H2O <=> UDP-3-O-(3-hydroxytetradecanoyl)-D-glucosamine + Acetate (R04587, EC 3.5.1.108). Catalysed by UDP-3-O-[3-hydroxymyristoyl] N-acetylglucosamine deacetylase: lpxC (SynWH7803_1958).
* UDP-3-O-(3-hydroxytetradecanoyl)-D-glucosamine <=> UDP-2,3-bis(3-hydroxytetradecanoyl)glucosamine. UDP-3-O-(3-hydroxytetradecanoyl)-D-glucosamine + (3R)-3-Hydroxytetradecanoyl-[acyl-carrier protein] <=> UDP-2,3-bis(3-hydroxytetradecanoyl)glucosamine + Acyl-carrier protein (R04550, EC 2.3.1.191). Catalysed by UDP-3-O-[3-hydroxymyristoyl] glucosamine N-acyltransferase: lpxD (SynWH7803_1153).
* UDP-2,3-bis(3-hydroxytetradecanoyl)glucosamine + Lipid X <=> Lipid A disaccharide. UDP-2,3-bis(3-hydroxytetradecanoyl)glucosamine + Lipid X <=> UDP + Lipid A disaccharide (R04606, EC 2.4.1.182). Catalysed by lipid-A-disaccharide synthase: lpxB (SynWH7803_1955).
* D-Ribulose 1-phosphate <=> Glycerone phosphate. D-Ribulose 1-phosphate <=> Glycerone phosphate + Glycolaldehyde (R12696, EC 4.1.2.17). Catalysed by L-fuculose-phosphate aldolase: fucA (SynWH7803_2143).
* Chorismate <=> 4-Hydroxybenzoate. 4-Hydroxybenzoate + Pyruvate <=> Chorismate (R01302, EC 4.1.3.40). Catalysed by chorismate lyase: SynWH7803_2422.
* 4-Hydroxybenzoate + all-trans-Polyprenyl diphosphate <=> 4-Hydroxy-3-polyprenylbenzoate. all-trans-Polyprenyl diphosphate + 4-Hydroxybenzoate <=> 4-Hydroxy-3-polyprenylbenzoate + Diphosphate (R05000, EC 2.5.1.39). Catalysed by 4-hydroxybenzoate polyprenyltransferase: ubiA (SynWH7803_1856).
* 4-Hydroxy-3-polyprenylbenzoate <=> 2-Polyprenylphenol. 2-Polyprenylphenol + CO2 <=> 4-Hydroxy-3-polyprenylbenzoate (R04985, EC 4.1.1.98). Catalysed by 4-hydroxy-3-polyprenylbenzoate decarboxylase: ubiD (SynWH7803_1033); flavin prenyltransferase: SynWH7803_1105.
* 2-Polyprenyl-6-methoxyphenol <=> 2-Methoxy-6-all-trans-polyprenyl-1,4-benzoquinol. 2-Polyprenyl-6-methoxyphenol + Oxygen <=> 2-Methoxy-6-all-trans-polyprenyl-1,4-benzoquinol + H2O (R12658, EC 1.14.13.-). Catalysed by 2-octaprenyl-6-methoxyphenol hydroxylase: ubiH (SynWH7803_1442).
* D-Xylulose <=> D-Xylulose 5-phosphate. ATP + D-Xylulose <=> ADP + D-Xylulose 5-phosphate (R01639, EC 2.7.1.17). Catalysed by xylulokinase: xylB (SynWH7803_0166).
* N-Succinyl-2-L-amino-6-oxoheptanedioate <=> N-Succinyl-LL-2,6-diaminoheptanedioate. N-Succinyl-LL-2,6-diaminoheptanedioate + 2-Oxoglutarate <=> N-Succinyl-2-L-amino-6-oxoheptanedioate + L-Glutamate (R04475, EC 2.6.1.17). Catalysed by acetylornithine/N-succinyldiaminopimelate aminotransferase: argD.
* Coproporphyrin III <=> Fe-coproporphyrin III. Fe-coproporphyrin III + 2 H+ <=> Coproporphyrin III + Fe2+ (R11329, EC 4.99.1.9). Catalysed by protoporphyrin/coproporphyrin ferrochelatase: hemH.
* Oxaloacetate + Propanoyl-CoA <=> 2-Methylcitrate. 2-Methylcitrate + CoA <=> Propanoyl-CoA + Oxaloacetate + H2O (R00931, EC 2.3.3.5). Catalysed by 2-methylcitrate synthase: gltA.
* (Z)-But-2-ene-1,2,3-tricarboxylate <=> (2S,3R)-3-Hydroxybutane-1,2,3-tricarboxylate. (2S,3R)-3-Hydroxybutane-1,2,3-tricarboxylate <=> (Z)-But-2-ene-1,2,3-tricarboxylate + H2O (R04425, EC 4.2.1.99). Catalysed by aconitate hydratase 2 / 2-methylisocitrate dehydratase: acnB.
* L-Leucine <=> 4-Methyl-2-oxopentanoate. L-Leucine + 2-Oxoglutarate <=> 4-Methyl-2-oxopentanoate + L-Glutamate (R01090, EC 2.6.1.42). Catalysed by branched-chain amino acid aminotransferase: ilvE.
* Oxaloacetate <=> L-Aspartate. L-Aspartate + 2-Oxoglutarate <=> Oxaloacetate + L-Glutamate (R00355, EC 2.6.1.1). Catalysed by aspartate aminotransferase: aspC.
* Anthraniloyl-CoA <=> 2-Methylquinolin-4-ol. Anthraniloyl-CoA + 2 Malonyl-CoA <=> 2-Methylquinolin-4-ol + 3 CO2 + 3 CoA (R12049, EC 2.3.1.-). Catalysed by acyl carrier protein: acpP (SynWH7803_0197).
* Indoleglycerol phosphate <=> Indole. Indoleglycerol phosphate <=> Indole + D-Glyceraldehyde 3-phosphate (R02340, EC 4.2.1.20). Catalysed by tryptophan synthase alpha chain: trpA; tryptophan synthase beta chain: trpB.
* Acetate <=> Acetyl phosphate. ATP + Acetate <=> ADP + Acetyl phosphate (R00315, EC 2.7.2.1). Catalysed by acetate kinase: ackA (SynWH7803_0207).
* Acetate <=> Acetyl-CoA. ATP + Acetate + CoA <=> AMP + Diphosphate + Acetyl-CoA (R00235, EC 6.2.1.1). Catalysed by acetyl-CoA synthetase: acsA (SynWH7803_1040).
* L-Gulonate <=> L-Gulono-1,4-lactone. L-Gulono-1,4-lactone + H2O <=> L-Gulonate (R02933, EC 3.1.1.17). Catalysed by gluconolactonase: SynWH7803_0722.
* 5,10-Methylenetetrahydrofolate <=> 5-Methyltetrahydrofolate. 5-Methyltetrahydrofolate + NAD+ <=> 5,10-Methylenetetrahydrofolate + NADH + H+ (R07168, EC 1.5.1.54). Catalysed by methylenetetrahydrofolate reductase (NADH): metF (SynWH7803_2283).
* 2-Dehydro-3-deoxy-6-phospho-D-gluconate <=> D-Glyceraldehyde 3-phosphate + Pyruvate (R05605, EC 4.1.2.14). Catalysed by 2-dehydro-3-deoxyphosphogluconate aldolase / (4S)-4-hydroxy-2-oxoglutarate aldolase: kdgA (SynWH7803_0356).
* Thiamin monophosphate <=> Thiamine. Thiamin monophosphate + H2O <=> Thiamine + Orthophosphate (R02135, EC 3.1.3.100). Catalysed by ribosome biogenesis GTPase / thiamine phosphate phosphatase: engC (SynWH7803_0025).
* 2-trans,6-trans-Farnesal <=> Farnesoic acid. 2-trans,6-trans-Farnesal + NAD+ + H2O <=> Farnesoic acid + NADH + H+ (R08146, EC 1.2.1.3). Catalysed by aldehyde dehydrogenase (NAD+): SynWH7803_0544.
* Starch <=> Maltodextrin. Starch + n H2O <=> (n+1) Maltodextrin (R11261, EC 3.2.1.68). Catalysed by isoamylase: SynWH7803_1930.
* L-Threonine <=> 2-Oxobutanoate. L-Threonine <=> 2-Oxobutanoate + Ammonia (R00996, EC 4.3.1.19). Catalysed by threonine dehydratase: ilvA (SynWH7803_1222).
* L-Cystathionine <=> L-Cysteine. L-Cystathionine + H2O <=> L-Cysteine + Ammonia + 2-Oxobutanoate (R01001, EC 4.4.1.1). Catalysed by cystathionine gamma-lyase: SynWH7803_0587.
* 7,8-Dihydroneopterin 3'-triphosphate <=> 6-Pyruvoyltetrahydropterin. 7,8-Dihydroneopterin 3'-triphosphate <=> 6-Pyruvoyltetrahydropterin + Triphosphate (R04286, EC 4.2.3.12). Catalysed by 6-pyruvoyltetrahydropterin/6-carboxytetrahydropterin synthase: SynWH7803_0747, SynWH7803_2212.
* Ammonia <=> L-Glutamine. ATP + L-Glutamate + Ammonia <=> ADP + Orthophosphate + L-Glutamine (R00253, EC 6.3.1.2). Catalysed by glutamine synthetase: glnAI (SynWH7803_1347), glnN (SynWH7803_1458), glnAIII (SynWH7803_2387).
* (2R)-O-Phospho-3-sulfolactate <=> (2R)-3-Sulfolactate. (2R)-O-Phospho-3-sulfolactate + H2O <=> (2R)-3-Sulfolactate + Orthophosphate (R05789, EC 3.1.3.71). Catalysed by 2-phosphosulfolactate phosphatase: comB (SynWH7803_1034).
* L-Tyrosine <=> 3-(4-Hydroxyphenyl)pyruvate. L-Tyrosine + 2-Oxoglutarate <=> 3-(4-Hydroxyphenyl)pyruvate + L-Glutamate (R00734, EC 2.6.1.1, 2.6.1.9). Catalysed by aspartate aminotransferase: aspC; histidinol-phosphate aminotransferase: hisC.
* L-Serine <=> Pyruvate. L-Serine <=> Pyruvate + Ammonia (R00220, EC 4.3.1.19). Catalysed by threonine dehydratase: ilvA.
* 3-Aminopropanal <=> beta-Alanine. 3-Aminopropanal + NAD+ + H2O <=> beta-Alanine + NADH + H+ (R00904, EC 1.2.1.3). Catalysed by aldehyde dehydrogenase (NAD+): SynWH7803_0544.
* 8-Amino-7-(carboxyamino)nonanoate <=> Dethiobiotin. 8-Amino-7-(carboxyamino)nonanoate + ATP <=> Dethiobiotin + ADP + Orthophosphate (R12934, EC 6.3.3.3). Catalysed by dethiobiotin synthetase: bioD.
* L-Histidine <=> Hercynine. L-Histidine + 3 S-Adenosyl-L-methionine + H+ <=> Hercynine + 3 S-Adenosyl-L-homocysteine (R01169, EC 2.1.1.44). Catalysed by L-histidine Nalpha-methyltransferase: SynWH7803_0181.
* Decaprenol phosphate + UDP-N-acetyl-D-glucosamine <=> GlcNAc-pyrophosphoryldecaprenol. UDP-N-acetyl-D-glucosamine + Decaprenol phosphate <=> UMP + GlcNAc-pyrophosphoryldecaprenol (R12075, EC 2.7.8.35). Catalysed by UDP-GlcNAc:undecaprenyl-phosphate/decaprenyl-phosphate GlcNAc-1-phosphate transferase: SynWH7803_0304.
* S-Adenosyl-L-homocysteine <=> L-Homocysteine. S-Adenosyl-L-homocysteine + H2O <=> Adenosine + L-Homocysteine (R00192, EC 3.13.2.1). Catalysed by adenosylhomocysteinase: ahcY (SynWH7803_0169).
* 1D-myo-Inositol 3-phosphate <=> myo-Inositol. 1D-myo-Inositol 3-phosphate + H2O <=> myo-Inositol + Orthophosphate (R01187, EC 3.1.3.25). Catalysed by myo-inositol-1(or 4)-monophosphatase: suhB (SynWH7803_1241), SynWH7803_2198.
* UDP-alpha-D-galactose <=> UDP-glucose. UDP-glucose <=> UDP-alpha-D-galactose (R00291, EC 5.1.3.2). Catalysed by UDP-glucose 4-epimerase: galE (SynWH7803_0092), galE (SynWH7803_0242).
* 1-Acyl-sn-glycerol 3-phosphate <=> Phosphatidate. Phosphatidate + CoA <=> 1-Acyl-sn-glycerol 3-phosphate + Acyl-CoA (R02241, EC 2.3.1.51). Catalysed by 1-acyl-sn-glycerol-3-phosphate acyltransferase: plsC (SynWH7803_2252).
* 2,5-Dioxopentanoate <=> 2-Oxoglutarate. 2,5-Dioxopentanoate + NADP+ + H2O <=> 2-Oxoglutarate + NADPH + H+ (R00264, EC 1.2.1.3). Catalysed by aldehyde dehydrogenase (NAD+): SynWH7803_0544.
* (S)-1-Pyrroline-5-carboxylate <=> L-Proline. L-Proline + NAD+ <=> (S)-1-Pyrroline-5-carboxylate + NADH + H+ (R01248, EC 1.5.1.2). Catalysed by pyrroline-5-carboxylate reductase: proC.
* 4-Amino-5-hydroxymethyl-2-methylpyrimidine diphosphate + 4-Methyl-5-(2-phosphooxyethyl)thiazole <=> Thiamin monophosphate. 4-Amino-5-hydroxymethyl-2-methylpyrimidine diphosphate + 4-Methyl-5-(2-phosphooxyethyl)thiazole <=> Diphosphate + Thiamin monophosphate (R03223, EC 2.5.1.3). Catalysed by thiamine-phosphate pyrophosphorylase: thiE.
* delta-Carotene <=> alpha-Carotene (R06962, EC 5.5.1.19). Catalysed by lycopene beta-cyclase: crtL.
* beta-Carotene <=> Echinenone. beta-Carotene + 2 Reduced acceptor + 2 Oxygen <=> Echinenone + 2 Acceptor + 3 H2O (R05345, EC 1.14.99.63). Catalysed by beta-carotene/zeaxanthin 4-ketolase: SynWH7803_0928.
* Echinenone <=> Canthaxanthin. Echinenone + 2 Reduced acceptor + 2 Oxygen <=> Canthaxanthin + 2 Acceptor + 3 H2O (R07563, EC 1.14.99.63). Catalysed by beta-carotene/zeaxanthin 4-ketolase: SynWH7803_0928.
* 1,6-Anhydro-N-acetyl-beta-muramate <=> N-Acetylmuramic acid 6-phosphate. ATP + 1,6-Anhydro-N-acetyl-beta-muramate + H2O <=> ADP + N-Acetylmuramic acid 6-phosphate (R12755, EC 2.7.1.170). Catalysed by anhydro-N-acetylmuramic acid kinase: SynWH7803_2180.
* 3-Phospho-D-glycerate <=> 3-Phosphonooxypyruvate. 3-Phospho-D-glycerate + NAD+ <=> 3-Phosphonooxypyruvate + NADH + H+ (R01513, EC 1.1.1.95). Catalysed by D-3-phosphoglycerate dehydrogenase / 2-oxoglutarate reductase: serA (SynWH7803_1981).
* L-Arogenate <=> L-Tyrosine. L-Arogenate + NADP+ <=> L-Tyrosine + CO2 + NADPH + H+ (R00733, EC 1.3.1.78). Catalysed by arogenate dehydrogenase (NADP+): tyrA (SynWH7803_0443).
* Phosphatidate <=> CDP-diacylglycerol. CTP + Phosphatidate <=> Diphosphate + CDP-diacylglycerol (R01799, EC 2.7.7.41). Catalysed by phosphatidate cytidylyltransferase: cdsA (SynWH7803_1539).
* L-Arogenate <=> L-Phenylalanine. L-Arogenate <=> L-Phenylalanine + H2O + CO2 (R00691, EC 4.2.1.51). Catalysed by prephenate dehydratase: pheA.
* UDP-glucuronate <=> UDP-D-xylose. UDP-glucuronate <=> UDP-D-xylose + CO2 (R01384, EC 4.1.1.35). Catalysed by UDP-glucuronate decarboxylase: rfbB (SynWH7803_0192).
* gamma-L-Glutamyl-L-cysteine <=> Glutathione. ATP + gamma-L-Glutamyl-L-cysteine + Glycine <=> ADP + Orthophosphate + Glutathione (R00497, EC 6.3.2.3). Catalysed by glutathione synthase: gshB (SynWH7803_2321).
* 2-Methyl-6-solanyl-1,4-benzoquinol <=> Plastoquinol-9. S-Adenosyl-L-methionine + 2-Methyl-6-solanyl-1,4-benzoquinol <=> S-Adenosyl-L-homocysteine + Plastoquinol-9 (R10709, EC 2.1.1.295). Catalysed by MPBQ/MSBQ methyltransferase: SynWH7803_0376.
* UDP-N-acetyl-alpha-D-glucosamine <=> UDP-N-acetyl-D-mannosamine (R00420, EC 5.1.3.14). Catalysed by UDP-N-acetylglucosamine 2-epimerase (non-hydrolysing): nfrC (SynWH7803_1840).
* Hexadecanoic acid <=> Palmitoyl-CoA. ATP + Hexadecanoic acid + CoA <=> AMP + Palmitoyl-CoA + Diphosphate (R01280, EC 6.2.1.3). Catalysed by long-chain-fatty-acid---CoA ligase: fadD (SynWH7803_0580).
* Ubiquinone + NADH + H+ => Ubiquinol + NAD+. Ubiquinone + NADH + H+ + 4 H+ <=> Ubiquinol + NAD+ + 4 H+ (R11945, EC 7.1.1.2). Catalysed by NAD(P)H-quinone oxidoreductase subunit 1: ndhA (SynWH7803_2291); NAD(P)H-quinone oxidoreductase subunit 2: ndhB (SynWH7803_1884); NAD(P)H-quinone oxidoreductase subunit 3: ndhC (SynWH7803_0252); NAD(P)H-quinone oxidoreductase subunit 4: ndhD (SynWH7803_0686), ndhD (SynWH7803_0772), ndhD (SynWH7803_2280); NAD(P)H-quinone oxidoreductase subunit 4L: ndhE (SynWH7803_2288); NAD(P)H-quinone oxidoreductase subunit 5: ndhF (SynWH7803_0685), ndhF (SynWH7803_2278); NAD(P)H-quinone oxidoreductase subunit 6: ndhG (SynWH7803_2289); NAD(P)H-quinone oxidoreductase subunit H: ndhH (SynWH7803_2314); NAD(P)H-quinone oxidoreductase subunit I: ndhI (SynWH7803_2290); NAD(P)H-quinone oxidoreductase subunit J: ndhJ (SynWH7803_0254); NAD(P)H-quinone oxidoreductase subunit K: ndhK (SynWH7803_0253); NAD(P)H-quinone oxidoreductase subunit L: ictA (SynWH7803_0730); NAD(P)H-quinone oxidoreductase subunit M: SynWH7803_2274; NAD(P)H-quinone oxidoreductase subunit N: SynWH7803_0435.
* D-Ribose 5-phosphate <=> 5-Phospho-alpha-D-ribose 1-diphosphate. ATP + D-Ribose 5-phosphate <=> AMP + 5-Phospho-alpha-D-ribose 1-diphosphate (R01049, EC 2.7.6.1). Catalysed by ribose-phosphate pyrophosphokinase: prs (SynWH7803_1553).
* Plastoquinol + Oxidized plastocyanin => Plastoquinone + Reduced plastocyanin. Plastoquinol + 2 Oxidized plastocyanin + 2 H+ <=> Plastoquinone + 2 Reduced plastocyanin + 4 H+ (R03817, EC 7.1.1.6). Catalysed by cytochrome b6-f complex iron-sulfur subunit: petC (SynWH7803_1850).
* Plastoquinone + H2O => Plastoquinol + Oxygen. 2 H2O + 2 Plastoquinone + 4 hn <=> Oxygen + 2 Plastoquinol (R09503, EC 1.10.3.9). Catalysed by photosystem II P680 reaction center D1 protein: psbA (SynWH7803_0366), psbA (SynWH7803_0784), psbA (SynWH7803_0790), psbA (SynWH7803_2084); photosystem II P680 reaction center D2 protein: psbD (SynWH7803_1647), psbD (SynWH7803_2239).
* Reduced plastocyanin + Oxidized ferredoxin => Oxidized plastocyanin + Reduced ferredoxin. Reduced plastocyanin + Oxidized ferredoxin + hn <=> Oxidized plastocyanin + Reduced ferredoxin (R09542, EC 1.97.1.12). Catalysed by photosystem I P700 chlorophyll a apoprotein A1: psaA (SynWH7803_0391); photosystem I P700 chlorophyll a apoprotein A2: psaB (SynWH7803_0392); photosystem I iron-sulfur center: psaC (SynWH7803_0198).
* 2-Oxoadipate <=> Glutaryl-CoA. 2-Oxoadipate + CoA + NAD+ <=> Glutaryl-CoA + CO2 + NADH + H+ (R01933, EC 1.2.1.-). Catalysed by dihydrolipoyl dehydrogenase: lpdA.
* Malonyl-[acyl-carrier protein] + Hexadecanoyl-[acp] <=> 3-Oxostearoyl-[acp]. Hexadecanoyl-[acp] + Malonyl-[acyl-carrier protein] <=> 3-Oxostearoyl-[acp] + Acyl-carrier protein + CO2 (R07762, EC 2.3.1.179). Catalysed by 3-oxoacyl-[acyl-carrier-protein] synthase II: fabF.
* 3-Oxostearoyl-[acp] <=> (3R)-3-Hydroxyoctadecanoyl-[acyl-carrier protein]. 3-Oxostearoyl-[acp] + NADPH + H+ <=> (3R)-3-Hydroxyoctadecanoyl-[acyl-carrier protein] + NADP+ (R07763, EC 1.1.1.100). Catalysed by 3-oxoacyl-[acyl-carrier protein] reductase: fabG.
* (3R)-3-Hydroxyoctadecanoyl-[acyl-carrier protein] <=> (2E)-Octadecenoyl-[acp]. (3R)-3-Hydroxyoctadecanoyl-[acyl-carrier protein] <=> (2E)-Octadecenoyl-[acp] + H2O (R07764, EC 2.3.1.-, 4.2.1.-). Catalysed by 3-hydroxyacyl-[acyl-carrier-protein] dehydratase: fabZ.
* (2E)-Octadecenoyl-[acp] <=> Octadecanoyl-[acyl-carrier protein]. (2E)-Octadecenoyl-[acp] + NADH + H+ <=> Octadecanoyl-[acyl-carrier protein] + NAD+ (R07765, EC 1.3.1.9). Catalysed by enoyl-[acyl-carrier protein] reductase I: fabI.
* Octanoic acid <=> [Lipoyl-carrier protein E2]-N6-octanoyl-L-lysine. ATP + Octanoic acid + Lipoyl-carrier protein E2 <=> [Lipoyl-carrier protein E2]-N6-octanoyl-L-lysine + AMP + Diphosphate (R12429, EC 6.3.1.20). Catalysed by lipoate---protein ligase: lplA (SynWH7803_0662).
* Retinol <=> Retinal. Retinol + NAD+ <=> Retinal + NADH + H+ (R02124, EC 1.1.1.1). Catalysed by S-(hydroxymethyl)glutathione dehydrogenase / alcohol dehydrogenase: adhC (SynWH7803_0877).
* Zeaxanthin <=> Adonixanthin. Zeaxanthin + 2 Reduced acceptor + 2 Oxygen <=> Adonixanthin + 2 Acceptor + 3 H2O (R07571, EC 1.14.99.64). Catalysed by beta-carotene/zeaxanthin 4-ketolase: SynWH7803_0928.
* Adonixanthin <=> Astaxanthin. Adonixanthin + 2 Reduced acceptor + 2 Oxygen <=> Astaxanthin + 2 Acceptor + 3 H2O (R07573, EC 1.14.99.64). Catalysed by beta-carotene/zeaxanthin 4-ketolase: SynWH7803_0928.
* CoA <=> Acyl-carrier protein. CoA + Apo-[acyl-carrier protein] <=> Adenosine 3',5'-bisphosphate + Acyl-carrier protein (R01625, EC 2.7.8.-). Catalysed by 4'-phosphopantetheinyl transferase: SynWH7803_2171.
* 2,5-Dichloro-4-oxohex-2-enedioate <=> 2,5-Dichloro-carboxymethylenebut-2-en-4-olide. 2,5-Dichloro-carboxymethylenebut-2-en-4-olide + H2O <=> 2,5-Dichloro-4-oxohex-2-enedioate (R06835, EC 3.1.1.45). Catalysed by carboxymethylenebutenolidase: SynWH7803_0144, SynWH7803_2450.
* L-Glutamate <=> L-Glutamine. L-Glutamine + H2O <=> L-Glutamate + Ammonia (R00256, EC 3.5.1.2, 6.3.5.5). Catalysed by carbamoyl-phosphate synthase large subunit: carB; carbamoyl-phosphate synthase small subunit: carA; phosphoribosylformylglycinamidine synthase subunit PurQ / glutaminase: purQ.
* L-Glutamate <=> D-Glutamate (R00260, EC 5.1.1.3). Catalysed by glutamate racemase: murI (SynWH7803_1037).
* (4R)-4-Hydroxy-2-oxoglutarate <=> L-erythro-4-Hydroxyglutamate. L-erythro-4-Hydroxyglutamate + 2-Oxoglutarate <=> (4R)-4-Hydroxy-2-oxoglutarate + L-Glutamate (R05052, EC 2.6.1.1). Catalysed by aspartate aminotransferase: aspC.
* Glyoxylate <=> Glycolate. Glycolate + Acceptor <=> Glyoxylate + Reduced acceptor (R00476, EC 1.1.99.14). Catalysed by glycolate dehydrogenase FAD-linked subunit: glcD; glycolate dehydrogenase FAD-binding subunit: glcE; glycolate dehydrogenase iron-sulfur subunit: glcF.
* L-Serine + Glyoxylate <=> Glycine + Hydroxypyruvate. L-Serine + Pyruvate <=> Hydroxypyruvate + L-Alanine (R00585, EC 2.6.1.51). Catalysed by alanine-glyoxylate transaminase / serine-glyoxylate transaminase / serine-pyruvate transaminase: spt.
* L-Aspartate <=> N-Acetyl-L-aspartate. N-Acetyl-L-aspartate + H2O <=> Acetate + L-Aspartate (R00488, EC 3.5.1.15). Catalysed by aspartoacylase: SynWH7803_2088.
* Acetate <=> Acetyl adenylate. ATP + Acetate <=> Diphosphate + Acetyl adenylate (R00316, EC 6.2.1.1). Catalysed by acetyl-CoA synthetase: acsA.
* Acetyl adenylate <=> Acetyl-CoA. Acetyl adenylate + CoA <=> AMP + Acetyl-CoA (R00236, EC 6.2.1.1). Catalysed by acetyl-CoA synthetase: acsA.
* Acetaldehyde <=> Acetate. Acetaldehyde + NAD+ + H2O <=> Acetate + NADH + H+ (R00710, EC 1.2.1.3). Catalysed by aldehyde dehydrogenase (NAD+): SynWH7803_0544.
* Acetyl phosphate <=> Acetate. Acetyl phosphate + H2O <=> Acetate + Orthophosphate (R00317, EC 3.6.1.7). Catalysed by acylphosphatase: SynWH7803_1564.
* Pyruvate <=> Acetyl-CoA. Pyruvate + CoA + NAD+ <=> Acetyl-CoA + CO2 + NADH + H+ (R00209, EC 1.2.1.104). Catalysed by pyruvate dehydrogenase E1 component subunit alpha: pdhA (SynWH7803_1734); pyruvate dehydrogenase E1 component subunit beta: pdhB (SynWH7803_1363); dihydrolipoyl dehydrogenase: lpdA; pyruvate dehydrogenase E2 component (dihydrolipoyllysine-residue acetyltransferase): pdhC (SynWH7803_0582).
* Pyruvate <=> L-Cysteine. L-Cysteine + H2O <=> Hydrogen sulfide + Pyruvate + Ammonia (R00782, EC 4.4.1.1). Catalysed by cystathionine gamma-lyase: SynWH7803_0587.
* L-Cystine <=> Thiocysteine. L-Cystine + H2O <=> Pyruvate + Ammonia + Thiocysteine (R02408, EC 4.4.1.1). Catalysed by cystathionine gamma-lyase: SynWH7803_0587.
* L-Cysteate <=> 3-Sulfopyruvate. L-Cysteate + 2-Oxoglutarate <=> 3-Sulfopyruvate + L-Glutamate (R02433, EC 2.6.1.1). Catalysed by aspartate aminotransferase: aspC.
* D-Alanine <=> D-Alanyl-D-alanine. ATP + 2 D-Alanine <=> ADP + Orthophosphate + D-Alanyl-D-alanine (R01150, EC 6.3.2.4). Catalysed by D-alanine-D-alanine ligase: ddl (SynWH7803_1756).
* 3-Sulfinylpyruvate <=> 3-Sulfino-L-alanine. 3-Sulfino-L-alanine + 2-Oxoglutarate <=> 3-Sulfinylpyruvate + L-Glutamate (R02619, EC 2.6.1.1). Catalysed by aspartate aminotransferase: aspC.
* L-Cysteine + [Enzyme]-cysteine <=> [Enzyme]-S-sulfanylcysteine. [Enzyme]-cysteine + L-Cysteine <=> [Enzyme]-S-sulfanylcysteine + L-Alanine (R07460, EC 2.8.1.7). Catalysed by cysteine desulfurase: nifS (SynWH7803_1263), SynWH7803_2311.
* Mercaptopyruvate <=> L-Cysteine. L-Cysteine + 2-Oxoglutarate <=> Mercaptopyruvate + Glutamate (R00896, EC 2.6.1.1). Catalysed by aspartate aminotransferase: aspC.
* Phosphoenolpyruvate <=> Pyruvate. Nucleoside triphosphate + Pyruvate <=> NDP + Phosphoenolpyruvate (R02320, EC 2.7.1.40). Catalysed by pyruvate kinase: pykF.
* Oxaloacetate <=> L-Aspartate. L-Aspartate + H2O + Oxygen <=> Oxaloacetate + Ammonia + Hydrogen peroxide (R00357, EC 1.4.3.16). Catalysed by L-aspartate oxidase: nadB.

Name of this pathway: Metabolic pathways - Synechococcus sp. WH 7803
KEGG pathway syx01100
